Gut microbiome atlas model msp_0107: Lysine biosynthesis
Organism: Anaerostipes hadrus 1 (metagenomic species pangenome msp_0107)
13 reactions.
The model file names no subsystems; reactions are grouped by the subsystem or pathway that their identifiers have in BiGG, VMH, KEGG or MetaCyc, so a group may be only a fragment of its pathway.

- 2-Oxoglutarate + L-2-Aminoadipate ⇌ L-Glutamate + 2-Oxoadipate in the cytosol. L-2-Aminoadipate:2-oxoglutarate aminotransferase (EC 2.6.1.39), no gene assigned.
- 2-Oxoglutarate + N-acetyl-LL-2,6-diaminopimelate ⇌ L-Glutamate + L-2-Acetamido-6-oxopimelate in the cytosol. Acetyl-L,L-diaminopimelate aminotransferase (EC 2.6.1.-), no gene assigned.
- 2-Oxoglutarate + N-Succinyl-L-2,6-diaminopimelate ⇌ L-Glutamate + N-Succinyl-L-2-amino-6-oxopimelate in the cytosol. N-Succinyl-L-2,6-diaminoheptanedioate:2-ocoglytarate (EC 2.6.1.17), no gene assigned.
- H2O + Acetyl-CoA + tetrahydrodipicolinate ⇌ CoA + L-2-Acetamido-6-oxopimelate in the cytosol. Acetyl-CoA:L-2,3,4,5-tetrahydrodipicolinate N2-acetyltransferase (EC 2.3.1.89), no gene assigned.
- H2O + N-acetyl-LL-2,6-diaminopimelate → Acetate + LL-2,6-Diaminopimelate in the cytosol. N6-Acetyl-LL-2,6-diaminoheptanedioate amidohydrolase (EC 3.5.1.47), no gene assigned.
- LL-2,6-Diaminopimelate ⇌ meso-2,6-Diaminopimelate in the cytosol. LL-2,6-Diaminoheptanedioate 2-epimerase (EC 5.1.1.7), no gene assigned.
- H+ + meso-2,6-Diaminopimelate → CO2 + L-Lysine in the cytosol. meso-2,6-Diaminoheptanedioate carboxy-lyase (EC 4.1.1.20), no gene assigned.
- H2O + NADP + meso-2,6-Diaminopimelate ⇌ NADPH + NH3 + H+ + L-2-Amino-6-oxopimelate in the cytosol. meso-2,6-diaminoheptanedioate:NADP+ oxidoreductase (deaminating) (EC 1.4.1.16), no gene assigned.
- ATP + meso-2,6-Diaminopimelate + UDP-N-acetylmuramoyl-L-alanyl-D-glutamate → ADP + Phosphate + H+ + UDP-N-acetylmuramoyl-L-alanyl-D-gamma-glutamyl-meso-2-6-diaminopimelate in the cytosol. UDP-N-acetylmuramoyl-L-alanyl-D-glutamate:meso-2,6- (EC 6.3.2.13), no gene assigned.
- ATP + Ala-Ala + UDP-N-acetylmuramoyl-L-alanyl-D-gamma-glutamyl-meso-2-6-diaminopimelate → ADP + Phosphate + H+ + UDP-N-acetylmuramoyl-L-alanyl-D-glutamyl-6-carboxy-L-lysyl-D-alanyl- D-alanine in the cytosol. UDP-N-acetylmuramoyl-L-alanyl-D-glutamyl-meso-2,6- (EC 6.3.2.10, 6.3.2.15), no gene assigned.
- 2-Oxoglutarate + LL-2,6-Diaminopimelate → H2O + L-Glutamate + H+ + tetrahydrodipicolinate in the cytosol. LL-2,6-diaminoheptanedioate:2-oxoglutarate aminotransferase (EC 2.6.1.83), no gene assigned.
- NAD + tetrahydrodipicolinate ⇌ NADH + H+ + Dihydrodipicolinate in the cytosol. 2,3,4,5-Tetrahydrodipicolinate:NAD+ oxidoreductase (EC 1.3.1.26), no gene assigned.
- NADP + tetrahydrodipicolinate ⇌ NADPH + H+ + Dihydrodipicolinate in the cytosol. 2,3,4,5-Tetrahydrodipicolinate:NADP+ oxidoreductase (EC 1.3.1.26), no gene assigned.